Glycine and Serine Metabolism in an organism or community that the file does not name
Subsystem of SRR9222049.asm1 (Gibbons-Lab/2021_microbiome_course_data), a genome-scale metabolic model of an organism or community that the file does not name. It holds 9 reactions and 11 genes.
The model file names no subsystems; reactions are grouped by the subsystem or pathway that their identifiers have in BiGG, VMH, KEGG or MetaCyc, so a group may be only a fragment of its pathway.

1. D-serine dehydrogenase
   NADP+ + D-Serine ⇌ 2-Aminomalonate semialdehyde + H+ + NADPH  (cytosol)
   Genes: k141_16_41

2. L-serine dehydrogenase, EC 1.1.1.276
   NADP+ + L-Serine ⇌ 2-Aminomalonate semialdehyde + H+ + NADPH  (cytosol)
   Genes: k141_16_41

3. Glycerate kinase, EC 2.7.1.165, 2.7.1.31
   ATP + (R)-Glycerate → D-Glycerate 2-phosphate + ADP + H+  (cytosol)
   Genes: k141_44_34

4. Homoserine dehydrogenase  NADH   irreversible, EC 1.1.1.3
   L-Aspartate 4-semialdehyde + H+ + NADH → L-Homoserine + NAD+  (cytosol)
   Genes: k141_28_97

5. Phosphoserine phosphatase (L-serine), EC 3.1.3.3
   H2O + O-Phospho-L-serine → Phosphate + L-Serine  (cytosol)
   Genes: k141_44_33 or (k141_22_13 and k141_44_33)

6. Glycine hydroxymethyltransferase, reversible, EC 2.1.2.1
   L-Serine + 5,6,7,8-Tetrahydrofolate ⇌ Glycine + H2O + 5,10-Methylenetetrahydrofolate  (cytosol)
   Genes: k141_49_86

7. L-serine deaminase, EC 4.3.1.15, 4.3.1.17, 4.3.1.19
   L-Serine → Ammonium + Pyruvate  (cytosol)
   Genes: k141_24_35 or k141_26_4 or (k141_24_35 and k141_24_36)

8. D-serine deaminase, EC 4.3.1.18
   D-Serine → Ammonium + Pyruvate  (cytosol)
   Genes: k141_24_35

9. L-threonine dehydrogenase, EC 1.1.1.103
   NAD+ + L-Threonine → L-2-Amino-3-oxobutanoate + H+ + NADH  (cytosol)
   Genes: k141_14_12 or k141_8_20

Genes: k141_16_41, k141_49_86, k141_44_34, k141_28_97, k141_44_33, k141_22_13, k141_24_35, k141_26_4, k141_24_36, k141_14_12, k141_8_20